# Propanoate metabolism - Pseudomonas aeruginosa UCBPP-PA14
KEGG pathway pau00640
Organism: Pseudomonas aeruginosa UCBPP-PA14 (Prokaryotes > Bacteria > other Gammaproteobacteria > Pseudomonas)
The steps and any description are KEGG's general ones. This genome's genes are matched to them by orthology.
Class: Metabolism > Carbohydrate metabolism

## Methylcitrate cycle (module M00982, complete in this genome)
1) Oxaloacetate + Propanoyl-CoA <=> 2-Methylcitrate. 2-Methylcitrate + CoA <=> Propanoyl-CoA + Oxaloacetate + H2O (R00931, EC 2.3.3.5). Catalysed by 2-methylcitrate synthase: prpC (PA14_53950).
2) 2-Methylcitrate => 2-Methyl-trans-aconitate. 2-Methylcitrate <=> 2-Methyl-trans-aconitate + H2O (R11263, EC 4.2.1.117). Catalysed by 2-methylcitrate dehydratase (2-methyl-trans-aconitate forming): PA14_53970.
3) 2-Methyl-trans-aconitate <=> (Z)-But-2-ene-1,2,3-tricarboxylate (R11264, EC 5.3.3.-). Catalysed by 2-methylaconitate isomerase: PA14_53980.
Alternative to steps 2-3: 2-Methylcitrate => (Z)-But-2-ene-1,2,3-tricarboxylate. 2-Methylcitrate <=> (Z)-But-2-ene-1,2,3-tricarboxylate + H2O (R04424, EC 4.2.1.79). Catalysed by 2-methylcitrate dehydratase: prpD (PA14_54000).
4) (Z)-But-2-ene-1,2,3-tricarboxylate <=> (2S,3R)-3-Hydroxybutane-1,2,3-tricarboxylate. (2S,3R)-3-Hydroxybutane-1,2,3-tricarboxylate <=> (Z)-But-2-ene-1,2,3-tricarboxylate + H2O (R04425, EC 4.2.1.99). Catalysed by aconitate hydratase 2 / 2-methylisocitrate dehydratase: acnB (PA14_41470).
5) (2S,3R)-3-Hydroxybutane-1,2,3-tricarboxylate <=> Succinate. (2S,3R)-3-Hydroxybutane-1,2,3-tricarboxylate <=> Pyruvate + Succinate (R00409, EC 4.1.3.30). Catalysed by methylisocitrate lyase: prpB (PA14_53940).
6) Succinate => Fumarate. Quinone + Succinate <=> Hydroquinone + Fumarate (R02164, EC 1.3.5.1). Catalysed by succinate dehydrogenase flavoprotein subunit: sdhA (PA14_44030); succinate dehydrogenase iron-sulfur subunit: sdhB (PA14_44020); succinate dehydrogenase cytochrome b subunit: sdhC (PA14_44060); succinate dehydrogenase membrane anchor subunit: sdhD (PA14_44050).
7) Fumarate => (S)-Malate. (S)-Malate <=> Fumarate + H2O (R01082, EC 4.2.1.2). Catalysed by fumarate hydratase, class I: fumA (PA14_56300); fumarate hydratase, class II: fumC2 (PA14_53220), fumC1 (PA14_58030).
8) (S)-Malate => Oxaloacetate. (S)-Malate + Quinone <=> Oxaloacetate + Hydroquinone (R00361, EC 1.1.5.4). Catalysed by malate dehydrogenase (quinone): mqoA (PA14_19470), mqoB (PA14_61400).

## Further reactions
Propanoyl-CoA <=> Propenoyl-CoA. Electron-transferring flavoprotein + Propanoyl-CoA <=> Reduced electron-transferring flavoprotein + Propenoyl-CoA (R04432, EC 1.3.8.1). Catalysed by butyryl-CoA dehydrogenase: acdA (PA14_31540).
Propenoyl-CoA <=> 3-Hydroxypropionyl-CoA. 3-Hydroxypropionyl-CoA <=> Propenoyl-CoA + H2O (R03045, EC 4.2.1.17). Catalysed by enoyl-CoA hydratase: PA14_43440, fadB (PA14_17850); 3-hydroxyacyl-CoA dehydrogenase / enoyl-CoA hydratase / 3-hydroxybutyryl-CoA epimerase: fadB (PA14_42080); 3-hydroxyacyl-CoA dehydrogenase / enoyl-CoA hydratase / 3-hydroxybutyryl-CoA epimerase / enoyl-CoA isomerase: foaA (PA14_25080).
3-Oxopropanoate => Acetyl-CoA. 3-Oxopropanoate + CoA + NAD+ <=> Acetyl-CoA + CO2 + NADH + H+ (R00705, EC 1.2.1.18, 1.2.1.27). Catalysed by malonate-semialdehyde dehydrogenase (acetylating) / methylmalonate-semialdehyde dehydrogenase: mmsA (PA14_01600), PA14_54620, mmsA (PA14_18120).
3-Oxopropanoate => Acetyl-CoA. 3-Oxopropanoate + CoA + NADP+ <=> Acetyl-CoA + CO2 + NADPH + H+ (R00706, EC 1.2.1.18). Catalysed by malonate-semialdehyde dehydrogenase (acetylating) / methylmalonate-semialdehyde dehydrogenase: mmsA, PA14_54620.
Propanoyl-CoA <=> Propionyladenylate. Propionyladenylate + CoA <=> AMP + Propanoyl-CoA (R00926, EC 6.2.1.1, 6.2.1.17). Catalysed by acetyl-CoA synthetase: acsB (PA14_62630), PA14_31500, acsA (PA14_52800); propionyl-CoA synthetase: acsL (PA14_18150).
Propionyladenylate <=> Propanoate. ATP + Propanoate <=> Diphosphate + Propionyladenylate (R01354, EC 6.2.1.1, 6.2.1.17). Catalysed by acetyl-CoA synthetase: acsB, PA14_31500, acsA; propionyl-CoA synthetase: acsL.
Propanoate <=> Propanoyl-CoA. ATP + Propanoate + CoA <=> ADP + Orthophosphate + Propanoyl-CoA (R00920, EC 6.2.1.13). Catalysed by acetate---CoA ligase (ADP-forming): pauA (PA14_51170), PA14_65810.
Propanoyl phosphate <=> Propanoyl-CoA. Propanoyl-CoA + Orthophosphate <=> Propanoyl phosphate + CoA (R00921, EC 2.3.1.8). Catalysed by phosphate acetyltransferase: pta (PA14_53480).
Thiamin diphosphate + 2-Oxobutanoate => 2-(alpha-Hydroxypropyl)thiamine diphosphate. 2-Oxobutanoate + Thiamin diphosphate <=> 2-(alpha-Hydroxypropyl)thiamine diphosphate + CO2 (R10996, EC 1.2.4.4). Catalysed by 2-oxoisovalerate dehydrogenase E1 component subunit alpha: bkdA1 (PA14_35530), PA14_19900; 2-oxoisovalerate dehydrogenase E1 component subunit beta: bkdA2 (PA14_35520), pdhB (PA14_19910).
2-(alpha-Hydroxypropyl)thiamine diphosphate + Enzyme N6-(lipoyl)lysine <=> Enzyme N6-(S-propyldihydrolipoyl)lysine + Thiamin diphosphate (R10997, EC 1.2.4.4). Catalysed by 2-oxoisovalerate dehydrogenase E1 component subunit alpha: bkdA1, PA14_19900; 2-oxoisovalerate dehydrogenase E1 component subunit beta: bkdA2, pdhB.
Enzyme N6-(S-propyldihydrolipoyl)lysine => Enzyme N6-(dihydrolipoyl)lysine + Propanoyl-CoA. Propanoyl-CoA + Enzyme N6-(dihydrolipoyl)lysine <=> CoA + Enzyme N6-(S-propyldihydrolipoyl)lysine (R10998, EC 2.3.1.168). Catalysed by 2-oxoisovalerate dehydrogenase E2 component (dihydrolipoyl transacylase): bkdB (PA14_35500), PA14_19920.
Enzyme N6-(dihydrolipoyl)lysine => Enzyme N6-(lipoyl)lysine. Enzyme N6-(dihydrolipoyl)lysine + NAD+ <=> Enzyme N6-(lipoyl)lysine + NADH + H+ (R07618, EC 1.8.1.4). Catalysed by dihydrolipoyl dehydrogenase: lpd3 (PA14_63850), lpdG (PA14_43970), lpdV (PA14_35490).
Propanoate <=> Propanoyl phosphate. ATP + Propanoate <=> ADP + Propanoyl phosphate (R01353, EC 2.7.2.1). Catalysed by acetate kinase: ackA (PA14_53470).
Propenoyl-CoA => Propanoyl-CoA. Propanoyl-CoA + NADP+ <=> Propenoyl-CoA + NADPH + H+ (R00919, EC 1.3.1.-). Catalysed by acrylyl-CoA reductase (NADPH): yhfP (PA14_40830).
3-Oxopropanoate <=> beta-Alanine. L-Alanine + 3-Oxopropanoate <=> Pyruvate + beta-Alanine (R00907, EC 2.6.1.18). Catalysed by beta-alanine--pyruvate transaminase: bioA (PA14_70160), aptA (PA14_01620).
Acetyl-CoA => Malonyl-CoA. ATP + Acetyl-CoA + HCO3- <=> ADP + Orthophosphate + Malonyl-CoA (R00742, EC 6.4.1.2). Catalysed by acetyl-CoA carboxylase, biotin carboxylase subunit: accC (PA14_64110), accC (PA14_06450); acetyl-CoA carboxylase carboxyl transferase subunit alpha: accA (PA14_17270); acetyl-CoA carboxylase carboxyl transferase subunit beta: accD (PA14_23860); acetyl-CoA carboxylase biotin carboxyl carrier protein: accB (PA14_64100), PA14_06430.
(S)-Methylmalonate semialdehyde => Propanoyl-CoA. (S)-Methylmalonate semialdehyde + CoA + NAD+ <=> Propanoyl-CoA + CO2 + NADH + H+ (R00935, EC 1.2.1.27). Catalysed by malonate-semialdehyde dehydrogenase (acetylating) / methylmalonate-semialdehyde dehydrogenase: mmsA, PA14_54620.
Succinate <=> Succinyl-CoA. ATP + Succinate + CoA <=> ADP + Orthophosphate + Succinyl-CoA (R00405, EC 6.2.1.5). Catalysed by succinyl-CoA synthetase alpha subunit: sucD (PA14_43940); succinyl-CoA synthetase beta subunit: sucC (PA14_43950).

## Compounds on the reference map, across all species
Acetyl-CoA; Succinate; Thiamin diphosphate; Malonyl-CoA; Succinyl-CoA; beta-Alanine; Propanoyl-CoA; 2-Oxobutanoate; Glycerone phosphate; Propanoate; (S)-Lactate; 3-Oxopropanoate; (S)-Lactaldehyde; Propanal; Acrylic acid; Methylglyoxal; Propane-1,2-diol; (S)-Methylmalonyl-CoA; Propynoate; Lactoyl-CoA; Propenoyl-CoA; 3-Hydroxypropanoate; (R)-Methylmalonyl-CoA; Methylmalonate; 2-Methylcitrate; beta-Alanyl-CoA; Propanoyl phosphate; (Z)-But-2-ene-1,2,3-tricarboxylate; (2S,3R)-3-Hydroxybutane-1,2,3-tricarboxylate; Hydroxyacetone; 3-Hydroxypropionyl-CoA; Propane-1-ol; Propionyladenylate; 2-Hydroxybutanoic acid; 3-Oxopropionyl-CoA; (S)-Methylmalonate semialdehyde; Enzyme N6-(lipoyl)lysine; Enzyme N6-(dihydrolipoyl)lysine; 2-(alpha-Hydroxypropyl)thiamine diphosphate; Enzyme N6-(S-propyldihydrolipoyl)lysine; 2-Methyl-trans-aconitate

## Modules complete in this genome
Methylcitrate cycle (M00982)

## Related pathways
Glycolysis / Gluconeogenesis; Citrate cycle (TCA cycle); Glycine, serine and threonine metabolism; Cysteine and methionine metabolism; Valine, leucine and isoleucine degradation; beta-Alanine metabolism; Pyruvate metabolism; C5-Branched dibasic acid metabolism; Pantothenate and CoA biosynthesis
